One subsystem of AGORA 1.03 Neisseria subflava NJ9703, a genome-scale metabolic model of Neisseria subflava NJ9703: 4 reactions and 5 genes.

- Menaquinol 8 + Phosphoadenosine phosphosulfate → 2 H+ + Menaquinone 8 + adenosine 3,5-bismonophosphate(4-) + Sulfite in the cytosol. Adenosine phosphosulfate reductase (Menaquinol), encoded by 546268.4.peg.2223.
- ATP + GTP + H2O + sulfate → 5-adenylyl sulfate(2-) + GDP + phosphate + Diphosphate in the cytosol. Sulfate adenyltransferase (EC 2.7.7.4), encoded by 546268.4.peg.1209 or 546268.4.peg.674.
- H2O + Phosphoadenosine phosphosulfate + Reduced thioredoxin → AMP + 2 H+ + phosphate + Sulfite + Oxidized thioredoxin in the cytosol. AMP,sulfite:thioredoxin-disulfide oxidoreductase(adenosine-5-phosphosulfate-forming), encoded by g.2187.peg.1858 and g.2187.peg.1858.
- H+ + NADPH + Oxidized thioredoxin ⇌ NADP+ + Reduced thioredoxin in the cytosol. Thioredoxin reductase (EC 1.8.1.9), encoded by g.2187.peg.1722.

Genes: 546268.4.peg.2223, g.2187.peg.1858, 546268.4.peg.1209, 546268.4.peg.674, g.2187.peg.1722

Subsystem: Sulfur metabolism